A KEGG organism pathway
Organism: Ketogulonicigenium vulgare WSH-001 (Prokaryotes > Bacteria > Alphaproteobacteria > Ketogulonicigenium)
The steps and any description are KEGG's general ones. This genome's genes are matched to them by orthology.

Reaction sequence 1:
(1) GTP => (8S)-3',8-Cyclo-7,8-dihydroguanosine 5'-triphosphate. GTP + S-Adenosyl-L-methionine + Reduced acceptor <=> (8S)-3',8-Cyclo-7,8-dihydroguanosine 5'-triphosphate + 5'-Deoxyadenosine + L-Methionine + Acceptor (R09394, EC 4.1.99.22). Catalysed by GTP 3',8-cyclase: KVU_1195.
(2) (8S)-3',8-Cyclo-7,8-dihydroguanosine 5'-triphosphate => Precursor Z. (8S)-3',8-Cyclo-7,8-dihydroguanosine 5'-triphosphate + H2O <=> Precursor Z + Diphosphate (R11372, EC 4.6.1.17). Catalysed by cyclic pyranopterin monophosphate synthase: moaC (KVU_0606).
(3) Precursor Z => Molybdopterin. Precursor Z + 2 Thiocarboxy-[sulfur-carrier protein] <=> Molybdopterin + 2 Sulfur-carrier protein (R09395, EC 2.8.1.12). Catalysed by molybdopterin synthase catalytic subunit: moaE (KVU_0118).
(4) Molybdopterin => Adenylated molybdopterin. ATP + Molybdopterin <=> Diphosphate + Adenylated molybdopterin (R09726, EC 2.7.7.75). Catalysed by molybdopterin adenylyltransferase: moaB (KVU_2543).
(5) Adenylated molybdopterin => Molybdoenzyme molybdenum cofactor. Adenylated molybdopterin + Molybdate <=> Molybdoenzyme molybdenum cofactor + AMP + H2O (R09735, EC 2.10.1.1). Catalysed by molybdopterin molybdotransferase: moaA (KVU_0605).

Further reactions:
7,8-Dihydroneopterin 3'-triphosphate => 7,8-Dihydroneopterin. 7,8-Dihydroneopterin 3'-triphosphate + 3 H2O <=> 7,8-Dihydroneopterin + 3 Orthophosphate (R04620, EC 3.1.3.1). Catalysed by alkaline phosphatase: KVU_2387.
Dihydropteroate => Dihydrofolate. ATP + Dihydropteroate + L-Glutamate <=> ADP + Orthophosphate + Dihydrofolate (R02237, EC 6.3.2.12, 6.3.2.17). Catalysed by dihydrofolate synthase / folylpolyglutamate synthase: folC (KVU_0043).
GTP => 2,5-Diamino-6-(5-phospho-D-ribosylamino)pyrimidin-4(3H)-one. GTP + 4 H2O <=> Formate + 2,5-Diamino-6-(5-phospho-D-ribosylamino)pyrimidin-4(3H)-one + 2 Orthophosphate (R00425, EC 3.5.4.25). Catalysed by 3,4-dihydroxy 2-butanone 4-phosphate synthase / GTP cyclohydrolase II: ribA (KVU_0199).
Tetrahydrofolate <=> THF-L-glutamate. ATP + Tetrahydrofolate + L-Glutamate <=> ADP + Orthophosphate + THF-L-glutamate (R00942, EC 6.3.2.17). Catalysed by dihydrofolate synthase / folylpolyglutamate synthase: folC.
4a-Hydroxytetrahydrobiopterin => Dihydrobiopterin. 4a-Hydroxytetrahydrobiopterin <=> Dihydrobiopterin + H2O (R04734, EC 4.2.1.96). Catalysed by 4a-hydroxytetrahydrobiopterin dehydratase: phhB (KVU_0056).
THF-polyglutamate <=> THF-polyglutamate. ATP + THF-polyglutamate(n) + L-Glutamate <=> ADP + Orthophosphate + THF-polyglutamate(n+1) (R04241, EC 6.3.2.17). Catalysed by dihydrofolate synthase / folylpolyglutamate synthase: folC.

The pathway described above: Folate biosynthesis - Ketogulonicigenium vulgare WSH-001
KEGG pathway kvl00790
Class: Metabolism > Metabolism of cofactors and vitamins

Modules complete in this genome:
Molybdenum cofactor biosynthesis, GTP => molybdenum cofactor (M00880)
